Nicotinate and nicotinamide metabolism in Edwardsiella tarda (strain EIB202)
Subsystem of Path2Models BMID000000140397, a genome-scale metabolic model of Edwardsiella tarda (strain EIB202). It holds 14 reactions and 13 genes.
The model assigns no subsystems; reactions are grouped by the KEGG pathway of their KEGG reaction, so a group may be only a fragment of its pathway. Arrows are two-way because the pipeline did not curate directions.

- H2O + nicotinamide <-> NH4(+) + nicotinate in the intracellular. Nicotinamide amidohydrolase (EC 3.5.1.19), encoded by ETAE_1486.
- H(+) + nicotinate + alpha-D-ribose 1-phosphate(2-) <-> beta-D-ribosylnicotinate + phosphate in the intracellular. Nicotinate D-ribonucleoside:orthophosphate ribosyltransferase (EC 2.4.2.1), encoded by ETAE_0489.
- nicotinate beta-D-ribonucleotide + H2O <-> beta-D-ribosylnicotinate + phosphate in the intracellular. Nicotinate D-ribonucleotide phosphohydrolase (EC 3.1.3.5), encoded by ETAE_1034 or ETAE_2392 or ETAE_2876.
- H(+) + nicotinate + 5-phosphoribosyl diphosphate <-> diphosphate(3-) + nicotinate beta-D-ribonucleotide in the intracellular. Nicotinate D-ribonucleotide:diphosphate phosphoribosyltransferase (EC 2.4.2.11), encoded by ETAE_1241.
- H2O + deamido-NAD(2-) <-> 2 H(+) + AMP + nicotinate beta-D-ribonucleotide in the intracellular. Deamino-NAD+ nucleotidohydrolase (EC 3.6.1.22, 3.6.1.9), encoded by ETAE_0179.
- H(+) + nicotinate beta-D-ribonucleotide + ATP <-> diphosphate(3-) + deamido-NAD(2-) in the intracellular. ATP:nicotinamide-nucleotide adenylyltransferase (EC 2.7.7.1, 2.7.7.18), encoded by ETAE_2641.
- H2O + ATP + deamido-NAD(2-) + L-glutamine zwitterion <-> H(+) + diphosphate(3-) + AMP + NAD(+) + L-glutamate in the intracellular. Deamido-NAD+:L-glutamine amido-ligase (AMP-forming) (EC 6.3.1.5, 6.3.5.1), encoded by ETAE_0778.
- H2O + NAD(+) <-> 2 H(+) + AMP + beta-nicotinamide D-ribonucleotide in the intracellular. NAD+ phosphohydrolase (EC 3.6.1.22, 3.6.1.9, 6.5.1.2), encoded by ETAE_0179.
- H(+) + ATP + beta-nicotinamide D-ribonucleotide <-> diphosphate(3-) + NAD(+) in the intracellular. ATP:nicotinamide-nucleotide adenylyltransferase (EC 2.7.7.1, 2.7.7.18), encoded by ETAE_2641.
- H(+) + NADP(+) + ADP <-> ATP + NAD(+) in the intracellular. ATP:NAD+ 2'-phosphotransferase (EC 2.7.1.23), encoded by ETAE_2736 or ETAE_1747 or ETAE_1748 or ETAE_3475.
- NADPH + NAD(+) <-> NADH(2-) + NADP(+) in the intracellular. NADPH:NAD+ oxidoreductase (EC 1.6.1.1, 1.6.1.2), encoded by ETAE_3475 or ETAE_1747 or ETAE_1748 or ETAE_2736.
- H(+) + diphosphate(3-) + AMP + NAD(+) <-> NH4(+) + ATP + deamido-NAD(2-) in the intracellular. deamido-NAD+:ammonia ligase (AMP-forming) (EC 6.3.1.5, 6.3.5.1), encoded by ETAE_0778.
- H2O + beta-nicotinamide D-ribonucleotide <-> beta-nicotinamide D-riboside + phosphate in the intracellular. Nicotinamide ribonucleotide phosphohydrolase (EC 3.1.3.5), encoded by ETAE_1034 or ETAE_2392 or ETAE_2876.
- H(+) + nicotinamide + alpha-D-ribose 1-phosphate(2-) <-> beta-nicotinamide D-riboside + phosphate in the intracellular. N-Ribosylnicotinamide:orthophosphate ribosyltransferase (EC 2.4.2.1), encoded by ETAE_0489.

Genes: ETAE_0179, ETAE_1034, ETAE_2392, ETAE_2876, ETAE_0489, ETAE_2641, ETAE_0778, ETAE_1241, ETAE_1486, ETAE_2736, ETAE_1747, ETAE_1748, ETAE_3475